Empty model structure (qLSLab/integrate): Glutamate metabolism
Organism: an organism or community that the file does not name
8 reactions and 8 genes.
The model file names no subsystems; reactions are grouped by the subsystem or pathway that their identifiers have in BiGG, VMH, KEGG or MetaCyc, so a group may be only a fragment of its pathway.

- GSSGm + Hm + NADPHm -> 2 GSHm + NADPm in the mitochondrium. mGSRnadph (EC 1.8.1.7), encoded by G_ENSG00000104687.
- AKGm + Hm + NADPHm + NH3m <-> glutamatem + H2Om + NADPm in the mitochondrium. GLUDnadph (EC 1.4.1.13, 1.4.1.3, 1.4.1.4), encoded by G_ENSG00000148672 or G_ENSG00000182890.
- glutamatem + H2Om + NADm -> AKGm + Hm + NADHm + NH3m in the mitochondrium. GLUDnadh (EC 1.4.1.2, 1.4.1.3, 1.4.1.4), encoded by G_ENSG00000148672 or G_ENSG00000182890.
- 2 ATPm + HCO3m + NH3m -> 2 ADPm + carbamoylphosphatem + 2 Hm + Pim in the mitochondrium. CPS1 (EC 6.3.4.16, 6.3.5.5), encoded by G_ENSG00000021826.
- glutaminem + H2Om -> glutamatem + NH3m in the mitochondrium. mGLS (EC 1.4.1.13, 1.4.7.1, 3.5.1.2), encoded by G_ENSG00000115419 or G_ENSG00000135423.
- glutaminec + H2Oc -> glutamatec + NH3c in the cytosol. cGLS (EC 1.4.1.13, 1.4.7.1, 3.5.1.2), encoded by G_ENSG00000115419.
- ATPc + glutamatec + NH3c -> ADPc + glutaminec + Hc + Pic in the cytosol. GS (EC 6.3.1.2), encoded by G_ENSG00000135821 or G_ENSG00000146166.
- glutamatec + Hc -> 4aminobutyratec + CO2c in the cytosol. Glutamate Decarboxylase (EC 4.1.1.15), no gene assigned.

Genes: G_ENSG00000104687, G_ENSG00000115419, G_ENSG00000135821, G_ENSG00000146166, G_ENSG00000135423, G_ENSG00000148672, G_ENSG00000182890, G_ENSG00000021826